KBase model GCF_000550805.1: Fatty acid elongation
Organism: Corynebacterium vitaeruminis DSM 20294
17 reactions and 12 genes.
The model file names no subsystems; reactions are grouped by the subsystem or pathway that their identifiers have in BiGG, VMH, KEGG or MetaCyc, so a group may be only a fragment of its pathway.

1. (S)-3-Hydroxyhexadecanoyl-CoA:NAD+ oxidoreductase, EC 1.1.1.211, 1.1.1.35
   NAD + (S)-3-Hydroxyhexadecanoyl-CoA <-> NADH + H+ + 3-Oxopalmitoyl-CoA  (cytosol)
   Genes: B843_RS04835 and B843_RS01200 and B843_RS08630

2. myristoyl-CoA:acetylCoA C-myristoyltransferase, EC 2.3.1.155, 2.3.1.16
   Acetyl-CoA + Myristoyl-CoA <-> CoA + 3-Oxopalmitoyl-CoA  (cytosol)
   Genes: B843_RS03865 and B843_RS10535 and B843_RS01195 and B843_RS04785

3. Hexanoyl-CoA:acetyl-CoA C-acyltransferase, EC 2.3.1.16
   Acetyl-CoA + Hexanoyl-CoA <-> CoA + 3-Oxooctanoyl-CoA  (cytosol)
   Genes: B843_RS03865 and B843_RS01195 and B843_RS10535 and B843_RS04785

4. (S)-Hydroxyoctanoyl-CoA:NAD+ oxidoreductase, EC 1.1.1.211, 1.1.1.35
   NAD + (S)-Hydroxyoctanoyl-CoA <-> NADH + H+ + 3-Oxooctanoyl-CoA  (cytosol)
   Genes: B843_RS04835 and B843_RS01200 and B843_RS08630

5. (S)-Hydroxydecanoyl-CoA hydro-lyase, EC 4.2.1.17, 4.2.1.74
   (S)-Hydroxydecanoyl-CoA <-> H2O + (2E)-Decenoyl-CoA  (cytosol)
   Genes: B843_RS04795 and B843_RS10530 and B843_RS01200 and B843_RS04210 and B843_RS10540

6. (S)-3-Hydroxydodecanoyl-CoA hydro-lyase, EC 4.2.1.17, 4.2.1.74
   (S)-3-Hydroxydodecanoyl-CoA <-> H2O + (2E)-Dodecenoyl-CoA  (cytosol)
   Genes: B843_RS04795 and B843_RS10530 and B843_RS01200 and B843_RS04210 and B843_RS10540

7. (S)-3-Hydroxytetradecanoyl-CoA:NAD+ oxidoreductase, EC 1.1.1.211, 1.1.1.35
   NAD + (S)-3-Hydroxytetradecanoyl-CoA <-> NADH + H+ + 3-Oxotetradecanoyl-CoA  (cytosol)
   Genes: B843_RS04835 and B843_RS01200 and B843_RS08630

8. Lauroyl-CoA:acetyl-CoA C-acyltransferase, EC 2.3.1.16
   Acetyl-CoA + Lauroyl-CoA <-> CoA + 3-Oxotetradecanoyl-CoA  (cytosol)
   Genes: B843_RS01195 and B843_RS03865 and B843_RS04785 and B843_RS10535

9. (S)-3-Hydroxyhexadecanoyl-CoA hydro-lyase, EC 4.2.1.17, 4.2.1.74
   (S)-3-Hydroxyhexadecanoyl-CoA <-> H2O + (2E)-Hexadecenoyl-CoA  (cytosol)
   Genes: B843_RS04795 and B843_RS10530 and B843_RS01200 and B843_RS04210 and B843_RS10540

10. (S)-Hydroxydecanoyl-CoA:NAD+ oxidoreductase, EC 1.1.1.211, 1.1.1.35
   NAD + (S)-Hydroxydecanoyl-CoA <-> NADH + H+ + 3-Oxodecanoyl-CoA  (cytosol)
   Genes: B843_RS04835 and B843_RS01200 and B843_RS08630

11. Octanoyl-CoA:acetyl-CoA C-acyltransferase, EC 2.3.1.16
   Acetyl-CoA + Octanoyl-CoA <-> CoA + 3-Oxodecanoyl-CoA  (cytosol)
   Genes: B843_RS01195 and B843_RS03865 and B843_RS10535 and B843_RS04785

12. (S)-Hydroxyoctanoyl-CoA hydro-lyase, EC 4.2.1.17, 4.2.1.74
   (S)-Hydroxyoctanoyl-CoA <-> H2O + (2E)-Octenoyl-CoA  (cytosol)
   Genes: B843_RS04795 and B843_RS10530 and B843_RS01200 and B843_RS04210 and B843_RS10540

13. Decanoyl-CoA:acetyl-CoA C-acyltransferase, EC 2.3.1.16
   Acetyl-CoA + Decanoyl-CoA <-> CoA + 3-Oxododecanoyl-CoA  (cytosol)
   Genes: B843_RS01195 and B843_RS03865 and B843_RS04785 and B843_RS10535

14. (S)-3-Hydroxydodecanoyl-CoA:NAD+ oxidoreductase, EC 1.1.1.211, 1.1.1.35
   NAD + (S)-3-Hydroxydodecanoyl-CoA <-> NADH + H+ + 3-Oxododecanoyl-CoA  (cytosol)
   Genes: B843_RS04835 and B843_RS01200 and B843_RS08630

15. (S)-Hydroxyhexanoyl-CoA:NAD+ oxidoreductase, EC 1.1.1.211, 1.1.1.35
   NAD + (S)-Hydroxyhexanoyl-CoA <-> NADH + H+ + 3-Oxohexanoyl-CoA  (cytosol)
   Genes: B843_RS04835 and B843_RS01200 and B843_RS08630

16. butanoyl-CoA:acetyl-CoA C-butanoyltransferase, EC 2.3.1.16, 2.3.1.9
   Acetyl-CoA + Butyryl-CoA <-> CoA + 3-Oxohexanoyl-CoA  (cytosol)
   Genes: (B843_RS03865 and B843_RS01195 and B843_RS10535 and B843_RS04785) or (B843_RS03865 and B843_RS10535 and B843_RS11430 and B843_RS01195 and B843_RS04785)

17. (S)-3-Hydroxytetradecanoyl-CoA hydro-lyase, EC 4.2.1.17, 4.2.1.74
   (S)-3-Hydroxytetradecanoyl-CoA <-> H2O + (2E)-Tetradecenoyl-CoA  (cytosol)
   Genes: B843_RS04795 and B843_RS10530 and B843_RS01200 and B843_RS04210 and B843_RS10540